One subsystem of KBase model GCF_000442645.1, a genome-scale metabolic model of Corynebacterium maris DSM 45190: 53 reactions and 47 genes.
The model file names no subsystems; reactions are grouped by the subsystem or pathway that their identifiers have in BiGG, VMH, KEGG or MetaCyc, so a group may be only a fragment of its pathway.

1. Transport of dicarboxylates, extracellular, EC 2.A.56.-.-
   H+ [extracellular space] + Fumarate [extracellular space] <-> H+ [cytosol] + Fumarate [cytosol]
   Genes: B841_RS08170

2. Transport of succinate, extracellular, EC 2.A.56.-.-
   Succinate [extracellular space] + H+ [extracellular space] <-> Succinate [cytosol] + H+ [cytosol]
   Genes: B841_RS08170

3. L-methionine R-oxide transport via ABC system
   H2O [cytosol] + ATP [cytosol] + L-methionine R-oxide [extracellular space] -> ADP [cytosol] + Phosphate [cytosol] + H+ [cytosol] + L-methionine R-oxide [cytosol]
   Genes: B841_RS00345 and B841_RS03050 and B841_RS00355 and B841_RS03040

4. Lead (Pb+2) ABC transporter
   H2O [cytosol] + ATP [cytosol] + Pb [cytosol] -> ADP [cytosol] + Phosphate [cytosol] + H+ [cytosol] + Pb [extracellular space]
   Genes: B841_RS03315 and B841_RS05530 and B841_RS12520 and B841_RS00560 and B841_RS09165 and B841_RS13105 and B841_RS03345

5. oligopeptide-transporting ATPase, EC 3.6.3.23, 3.A.1.5.-
   H2O [cytosol] + ATP [cytosol] + L-alanylglycine [extracellular space] -> ADP [cytosol] + Phosphate [cytosol] + H+ [cytosol] + L-alanylglycine [cytosol]
   Genes: B841_RS10480 or B841_RS09980 or B841_RS07475

6. Dipeptide transport via ABC system (ala-thr), EC 3.A.1.5.-
   H2O [cytosol] + ATP [cytosol] + ala-L-Thr-L [extracellular space] -> ADP [cytosol] + Phosphate [cytosol] + H+ [cytosol] + ala-L-Thr-L [cytosol]
   Genes: B841_RS10480 or B841_RS09980 or B841_RS07475

7. Dipeptide transport via ABC system (ala-glu), EC 3.A.1.5.-
   H2O [cytosol] + ATP [cytosol] + ala-L-glu-L [extracellular space] -> ADP [cytosol] + Phosphate [cytosol] + H+ [cytosol] + ala-L-glu-L [cytosol]
   Genes: B841_RS10480 or B841_RS09980 or B841_RS07475

8. salicin transport via PEP:Pyr PTS
   Phosphoenolpyruvate [cytosol] + Salicin [extracellular space] <-> Pyruvate [cytosol] + Salicin-6P [cytosol]
   Genes: B841_RS03545

9. Branched chain amino acid:H+ symporter (Leucine)
   H+ [extracellular space] + L-Leucine [extracellular space] <-> H+ [cytosol] + L-Leucine [cytosol]
   Genes: B841_RS09960

10. oligopeptide-transporting ATPase, EC 3.6.3.23, 3.A.1.5.-
   H2O [cytosol] + ATP [cytosol] + Cys-Gly [extracellular space] -> ADP [cytosol] + Phosphate [cytosol] + H+ [cytosol] + Cys-Gly [cytosol]
   Genes: B841_RS10480 or B841_RS09980 or B841_RS07475

11. oligopeptide-transporting ATPase, EC 3.6.3.23, 3.A.1.5.-
   H2O [cytosol] + ATP [cytosol] + Gly-Met [extracellular space] -> ADP [cytosol] + Phosphate [cytosol] + H+ [cytosol] + Gly-Met [cytosol]
   Genes: B841_RS10480 or B841_RS09980 or B841_RS07475

12. cytochrome oxidase bo3 (ubiquinol-8: 2.5 protons)
   0.5 O2 [cytosol] + 2.5 H+ [cytosol] + Ubiquinol-8 [cytosol] -> H2O [cytosol] + 2.5 H+ [extracellular space] + Ubiquinone-8 [cytosol]
   Genes: (B841_RS11025 and B841_RS11020) or B841_RS01870 or (B841_RS09030 and B841_RS09025) or (B841_RS11030 and B841_RS11035)

13. oligopeptide-transporting ATPase, EC 3.6.3.23, 3.A.1.5.-
   H2O [cytosol] + ATP [cytosol] + ala-L-asp-L [extracellular space] -> ADP [cytosol] + Phosphate [cytosol] + H+ [cytosol] + ala-L-asp-L [cytosol]
   Genes: B841_RS10480 or B841_RS09980 or B841_RS07475

14. Branched chain amino acid:H+ symporter (Isoleucine)
   H+ [extracellular space] + L-Isoleucine [extracellular space] <-> H+ [cytosol] + L-Isoleucine [cytosol]
   Genes: B841_RS09960

15. Gly-Phe ABC transporters, EC 3.A.1.5.-
   H2O [cytosol] + ATP [cytosol] + Gly-Phe [extracellular space] -> ADP [cytosol] + Phosphate [cytosol] + H+ [cytosol] + Gly-Phe [cytosol]
   Genes: B841_RS10480 or B841_RS09980 or B841_RS07475

16. Gly-Cys ABC transporters, EC 3.A.1.5.-
   H2O [cytosol] + ATP [cytosol] + Gly-Cys [extracellular space] -> ADP [cytosol] + Phosphate [cytosol] + H+ [cytosol] + Gly-Cys [cytosol]
   Genes: B841_RS10480 or B841_RS09980 or B841_RS07475

17. oligopeptide-transporting ATPase, EC 3.6.3.23, 3.A.1.5.-
   H2O [cytosol] + ATP [cytosol] + Gly-Gln [extracellular space] -> ADP [cytosol] + Phosphate [cytosol] + H+ [cytosol] + Gly-Gln [cytosol]
   Genes: B841_RS10480 or B841_RS09980 or B841_RS07475

18. ATP phosphohydrolase (vitamin B12-importing), EC 3.6.3.33
   H2O [cytosol] + ATP [cytosol] + Vitamin B12r [extracellular space] -> ADP [cytosol] + Phosphate [cytosol] + H+ [cytosol] + Vitamin B12r [cytosol]
   Genes: B841_RS00515

19. monosaccharide-transporting ATPase, EC 3.6.3.17
   H2O [cytosol] + ATP [cytosol] + Thyminose [extracellular space] -> ADP [cytosol] + Phosphate [cytosol] + H+ [cytosol] + Thyminose [cytosol]
   Genes: B841_RS01945 and B841_RS01940 and B841_RS01935 and B841_RS01955

20. ZN2t4
   Zn2+ [cytosol] + H+ [extracellular space] + K+ [extracellular space] <-> Zn2+ [extracellular space] + H+ [cytosol] + K+ [cytosol]
   Genes: B841_RS06085

21. Gly-Try ABC transporters, EC 3.A.1.5.-
   H2O [cytosol] + ATP [cytosol] + Gly-Tyr [extracellular space] -> ADP [cytosol] + Phosphate [cytosol] + H+ [cytosol] + Gly-Tyr [cytosol]
   Genes: B841_RS10480 or B841_RS09980 or B841_RS07475

22. cobalt transport in/out via permease (no H+)
   Co2+ [cytosol] <-> Co2+ [extracellular space]
   Genes: B841_RS06755

23. L-methionine S-oxide transport via ABC system
   H2O [cytosol] + ATP [cytosol] + L-Methionine S-oxide [extracellular space] -> ADP [cytosol] + Phosphate [cytosol] + H+ [cytosol] + L-Methionine S-oxide [cytosol]
   Genes: B841_RS00345 and B841_RS03050 and B841_RS00355 and B841_RS03040

24. oligopeptide-transporting ATPase, EC 3.6.3.23, 3.A.1.5.-
   H2O [cytosol] + ATP [cytosol] + Ala-Leu [extracellular space] -> ADP [cytosol] + Phosphate [cytosol] + H+ [cytosol] + Ala-Leu [cytosol]
   Genes: B841_RS10480 or B841_RS09980 or B841_RS07475

25. cadminum transport out via antiport
   H+ [extracellular space] + K+ [extracellular space] + Cd2+ [cytosol] <-> H+ [cytosol] + K+ [cytosol] + Cd2+ [extracellular space]
   Genes: B841_RS06085

26. oligopeptide-transporting ATPase, EC 3.6.3.23
   H2O [cytosol] + ATP [cytosol] + gly-asp-L [extracellular space] -> ADP [cytosol] + Phosphate [cytosol] + H+ [cytosol] + gly-asp-L [cytosol]
   Genes: B841_RS10480 or B841_RS09980 or B841_RS07475

27. Hypoxanthine ion-coupled transport
   H+ [extracellular space] + HYXN [extracellular space] <-> H+ [cytosol] + HYXN [cytosol]
   Genes: B841_RS03860

28. Dipeptide transport via ABC system (gly-pro-L), EC 3.A.1.5.-
   H2O [cytosol] + ATP [cytosol] + gly-pro-L [extracellular space] -> ADP [cytosol] + Phosphate [cytosol] + H+ [cytosol] + gly-pro-L [cytosol]
   Genes: B841_RS10480 or B841_RS09980 or B841_RS07475

29. sulfate transport in via proton symport, EC 2.A.53.-.-
   Sulfate [extracellular space] + H+ [extracellular space] <-> Sulfate [cytosol] + H+ [cytosol]
   Genes: B841_RS01700

30. cytochrome-c oxidase (H+/e- = 2), EC 1.9.3.1
   0.5 O2 [cytosol] + 6 H+ [cytosol] + 2 Cytochrome c2+ [cytosol] <-> H2O [cytosol] + 4 H+ [extracellular space] + 2 Cytochrome c3+ [cytosol]
   Genes: B841_RS09050 and B841_RS09040 and B841_RS10855

31. D-ribose transport out via ABC system, EC 3.A.1.2.-
   H2O [cytosol] + ATP [cytosol] + D-Ribose [cytosol] -> ADP [cytosol] + Phosphate [cytosol] + H+ [cytosol] + D-Ribose [extracellular space]
   Genes: B841_RS01945 and B841_RS01955 and B841_RS01940 and B841_RS01935

32. Gly-Leu ABC transporters, EC 3.A.1.5.-
   H2O [cytosol] + ATP [cytosol] + Gly-Leu [extracellular space] -> ADP [cytosol] + Phosphate [cytosol] + H+ [cytosol] + Gly-Leu [cytosol]
   Genes: B841_RS10480 or B841_RS09980 or B841_RS07475

33. Biotin ABC transporter
   H2O [cytosol] + ATP [cytosol] + BIOT [extracellular space] -> ADP [cytosol] + Phosphate [cytosol] + H+ [cytosol] + BIOT [cytosol]
   Genes: B841_RS07970

34. ABC-type manganese permease complex, EC 3.6.3.35, 3.A.1.15.-, 7.2.2.c
   H2O [cytosol] + ATP [cytosol] + Mn2+ [extracellular space] -> ADP [cytosol] + Phosphate [cytosol] + Mn2+ [cytosol] + H+ [cytosol]
   Genes: B841_RS03070 and B841_RS03065 and B841_RS03075

35. O2 transport via diffusion
   O2 [extracellular space] <-> O2 [cytosol]

36. Vitamin ABC transport
   H2O [cytosol] + ATP [cytosol] + Vitamin B12 [extracellular space] -> ADP [cytosol] + Phosphate [cytosol] + H+ [cytosol] + Vitamin B12 [cytosol]
   Genes: B841_RS00515

37. choline transport via proton symport
   H+ [extracellular space] + Choline [extracellular space] <-> H+ [cytosol] + Choline [cytosol]
   Genes: B841_RS04200 and B841_RS04610 and B841_RS10040

38. Dipeptide transport via ABC system (gly-glu)
   H2O [cytosol] + ATP [cytosol] + gly-glu-L [extracellular space] -> ADP [cytosol] + Phosphate [cytosol] + H+ [cytosol] + gly-glu-L [cytosol]
   Genes: B841_RS10480 or B841_RS09980 or B841_RS07475

39. L-valine transport in via proton symport
   H+ [extracellular space] + L-Valine [extracellular space] <-> H+ [cytosol] + L-Valine [cytosol]
   Genes: B841_RS09960

40. oligopeptide-transporting ATPase, EC 3.6.3.23, 3.A.1.5.-
   H2O [cytosol] + ATP [cytosol] + Ala-Gln [extracellular space] -> ADP [cytosol] + Phosphate [cytosol] + H+ [cytosol] + Ala-Gln [cytosol]
   Genes: B841_RS10480 or B841_RS09980 or B841_RS07475

41. Uracil permease, EC 2.A.40.-.-
   H+ [extracellular space] + Uracil [extracellular space] <-> H+ [cytosol] + Uracil [cytosol]
   Genes: B841_RS07840

42. Dipeptide transport via ABC system (met-ala), EC 3.A.1.5.-
   H2O [cytosol] + ATP [cytosol] + met-L-ala-L [extracellular space] -> ADP [cytosol] + Phosphate [cytosol] + H+ [cytosol] + met-L-ala-L [cytosol]
   Genes: B841_RS10480 or B841_RS09980 or B841_RS07475

43. Dipeptide transport via ABC system (gly-asn), EC 3.A.1.5.-
   H2O [cytosol] + ATP [cytosol] + gly-asn-L [extracellular space] -> ADP [cytosol] + Phosphate [cytosol] + H+ [cytosol] + gly-asn-L [cytosol]
   Genes: B841_RS10480 or B841_RS09980 or B841_RS07475

44. oligopeptide-transporting ATPase, EC 3.6.3.23, 3.A.1.5.-
   H2O [cytosol] + ATP [cytosol] + Ala-His [extracellular space] -> ADP [cytosol] + Phosphate [cytosol] + H+ [cytosol] + Ala-His [cytosol]
   Genes: B841_RS10480 or B841_RS09980 or B841_RS07475

45. CO2 transporter via diffusion
   CO2 [extracellular space] <-> CO2 [cytosol]

46. Ammonia transport via diffusion
   NH3 [extracellular space] -> NH3 [cytosol]

47. chlorideion transport out via diffusion
   Cl- [extracellular space] -> Cl- [cytosol]

48. Copper transport via ABC system
   H2O [cytosol] + ATP [cytosol] + Cu2+ [extracellular space] -> ADP [cytosol] + Phosphate [cytosol] + Cu2+ [cytosol] + H+ [cytosol]
   Genes: B841_RS03345 and B841_RS03315 and B841_RS12520 and B841_RS00560 and B841_RS09165 and B841_RS13105 and B841_RS05530

49. Copper-transporting ATPase, EC 3.6.3.-, 3.6.3.4, 3.A.3.-.-
   H2O [cytosol] + ATP [cytosol] + Cu2+ [cytosol] -> ADP [cytosol] + Phosphate [cytosol] + Cu2+ [extracellular space] + H+ [cytosol]
   Genes: B841_RS03345 and B841_RS03315 and B841_RS12520 and B841_RS00560 and B841_RS09165 and B841_RS13105 and B841_RS05530

50. Mg2+-importing ATPase, EC 3.6.3.2, 7.2.2.m
   H2O [cytosol] + ATP [cytosol] + Mg [extracellular space] -> ADP [cytosol] + Phosphate [cytosol] + H+ [cytosol] + Mg [cytosol]

51. magnesium transport in/out via permease (no H+), EC 1.A.35.-.-
   Mg [cytosol] <-> Mg [extracellular space]
   Genes: B841_RS06755

52. EX_pro_L_e
   L-Proline [cytosol] <-> L-Proline [extracellular space]
   Genes: B841_RS03410 and B841_RS00395 and B841_RS08685

53. L-proline transport in via proton symport
   H+ [extracellular space] + L-Proline [extracellular space] <-> H+ [cytosol] + L-Proline [cytosol]
   Genes: B841_RS00395 and B841_RS03410 and B841_RS08685

Genes: B841_RS08170, B841_RS00345, B841_RS03050, B841_RS00355, B841_RS03040, B841_RS03315, B841_RS05530, B841_RS12520, B841_RS00560, B841_RS09165, B841_RS13105, B841_RS03345, B841_RS10480, B841_RS09980, B841_RS07475, B841_RS03545, B841_RS09960, B841_RS11025, B841_RS11020, B841_RS01870, B841_RS09030, B841_RS09025, B841_RS11030, B841_RS11035, B841_RS00515, B841_RS01945, B841_RS01940, B841_RS01935, B841_RS01955, B841_RS06085, B841_RS03410, B841_RS00395, B841_RS08685, B841_RS06755, B841_RS03860, B841_RS01700, B841_RS09050, B841_RS09040, B841_RS10855, B841_RS07970, B841_RS03070, B841_RS03065, B841_RS03075, B841_RS04200, B841_RS04610, B841_RS10040, B841_RS07840

Subsystem: Transport